One subsystem of iRR1083 (opencobra/m_model_collection), a genome-scale metabolic model of Salmonella enterica subsp. enterica serovar Typhimurium str. LT2: 6 reactions and 6 genes.
The model file names no subsystems; reactions are grouped by the subsystem or pathway that their identifiers have in BiGG, VMH, KEGG or MetaCyc, so a group may be only a fragment of its pathway.

reaction | equation | compartment | EC | gene rule | PMID
Isocitrate lyase | Isocitrate => Succinate + Glyoxylate | cytosol | 4.1.3.1 | aceA [STM4184] | -
malate synthase | H2O + Acetyl CoA + Glyoxylate => L Malate + H + CoA | cytosol | 2.3.3.9 | aceB [STM4183] | -
malic enzyme NADP | L Malate + NADP+ => Pyruvate + CO2 + Nicotinamide adenine dinucleotide phosphate reduced | cytosol | 1.1.1.40 | maeB [STM2472] | -
inorganic diphosphatase | Diphosphate + H2O => 2 Phosphate + H | cytosol | 3.6.1.1 | ppa [STM4414] | -
phosphoenolpyruvate carboxylase | H2O + CO2 + Phosphoenolpyruvate => Phosphate + H + Oxaloacetate | cytosol | 4.1.1.31 | ppc [STM4119] | -
phosphoenolpyruvate carboxykinase | ATP + Oxaloacetate => CO2 + Phosphoenolpyruvate + ADP | cytosol | 4.1.1.49 | pckA [STM3500] | -

Genes: aceA, aceB, maeB, ppa, ppc, pckA

Subsystem: Anaplerotic Reactions